Naphthalene degradation in Acinetobacter baumannii NIPH 1734
Subsystem of AGORA2 Acinetobacter baumannii NIPH 1734, a genome-scale metabolic model of Acinetobacter baumannii NIPH 1734, version 2.01. It holds 4 reactions and 3 genes.

1. salicylate,NADH:oxygen oxidoreductase, EC 1.14.13.1
   4-Hydroxymethylsalicylate + 2 H+ + NADH + O2 -> 4-Hydroxymethylcatechol + CO2 + H2O + NAD+  (cytosol)
   Genes: F976_RS22540 or F976_RS22545
   MetaNetX MNXR74932

2. salicylate,NADH:oxygen oxidoreductase, EC 1.14.13.1
   2 H+ + m-Cresotic acid + NADH + O2 -> 4-Methylcatechol + CO2 + H2O + NAD+  (cytosol)
   Genes: F976_RS22545 or F976_RS22540
   MetaNetX MNXR60327

3. Acetyl-CoA:acetoacetyl-CoA transferase, alpha subunit (EC 2.8.3.8), EC 2.8.3.-
   Naphthyl-2-methyl-succinic acid + Succinyl-CoA <-> Naphthyl-2-methyl-succinyl-CoA + Succinate  (cytosol)
   Genes: unknown gene and F976_RS13975
   MetaNetX MNXR74912

4. salicylate,NADH:oxygen oxidoreductase, EC 1.14.13.1
   3-Methylsalicylate + 2 H+ + NADH + O2 -> 3-Methylcatechol + CO2 + H2O + NAD+  (cytosol)
   Genes: F976_RS22545 or F976_RS22540
   MetaNetX MNXR60320

Genes: F976_RS22540, F976_RS22545, F976_RS13975